One subsystem of AGORA2 Streptococcus mutans N29, a genome-scale metabolic model of Streptococcus mutans N29, version 2.01: 11 reactions and 13 genes.

1. D-Arabinonate hydro-lyase
   D-Arabinonate <=> 2-Dehydro-3-deoxy-D-xylonate + H2O  (cytosol)
   Genes: WP_002281224.1

2. L-arabinitol:NADP oxidoreductase, EC 1.1.1.21
   L-arabinitol + NADP+ <=> L-arabinose + H+ + NADPH  (cytosol)
   Genes: SMU56_RS01925

3. L-arabinose isomerase, EC 5.3.1.4
   L-arabinose <=> L-Ribulose  (cytosol)
   Genes: WP_002265699.1 or SMU56_RS02790

4. D ribose aldose ketose isomerase
   D-ribose <=> D-ribulose  (cytosol)
   Genes: SMU56_RS06275

5. GDP-L-galactose phosphorylase
   phosphate + GDP-L-galactose <=> D-galactopyranose 1-phosphate + GDP + H+  (cytosol)
   Genes: WP_002265071.1

6. ATP:D-galacturonate 1-phosphotransferase
   ATP + D-Galacturonate <=> ADP + D-Galacturonate 1-phosphate  (cytosol)
   Genes: udk [WP_002276314.1]

7. glucuronate isomerase (D-glucuronate), EC 5.3.1.12
   D-glucuronate <=> D-Fructuronate  (cytosol)
   Genes: WP_002281161.1

8. glucuronate isomerase (D-galacturonate), EC 5.3.1.12
   D-Galacturonate <=> D-Tagaturonate  (cytosol)
   Genes: WP_002281161.1

9. L-ribulose-5-phosphate 3-epimerase, EC 5.1.3.22, 5.-.-.-
   L-Ribulose 5-phosphate <=> L-Xylulose 5-phosphate  (cytosol)
   Genes: 857138.3.1465_38.peg

10. L-ribulose-phosphate 4-epimerase, EC 5.1.3.4
   L-Ribulose 5-phosphate <=> D-xylulose 5-phosphate(2-)  (cytosol)
   Genes: SMU56_RS07935 or WP_002281078.1

11. xylose isomerase, EC 5.3.1.5
   aldehydo-D-xylose <=> D-xylulose  (cytosol)
   Genes: WP_002269836.1 or SMU56_RS03735

Subsystem: Pentose and glucuronate interconversions